A KEGG organism pathway
Organism: Thalassospira sp. B30-1 (Prokaryotes > Bacteria > Alphaproteobacteria > Thalassospira)
Genes are placed on KEGG's reference pathway by orthology. The organism may not use every step.
Only part of this genome's gene assignments is listed here.

Genes:
pnp (IT971_21905): polyribonucleotide nucleotidyltransferase [K00962; EC 2.7.7.8]
eno (IT971_10960): enolase 1/2/3 [K01689; EC 4.2.1.11]
rho (IT971_21250): transcription termination factor Rho [K03628]
recQ (IT971_10870): ATP-dependent DNA helicase RecQ [K03654; EC 5.6.2.4]
hfq (IT971_10500): host factor-I protein [K03666]
dnaK (IT971_20870): molecular chaperone DnaK [K04043]
groL (IT971_13140): chaperonin GroEL [K04077; EC 5.6.1.7]
IT971_19760: DEAD/DEAH box helicase [K11927; EC 5.6.2.7]
rnr (IT971_09010): ribonuclease R [K12573; EC 3.1.13.1]
ppk2 (IT971_12905): polyphosphate kinase [K22468; EC 2.7.4.34]

This pathway is RNA degradation - Thalassospira sp. B30-1.
KEGG pathway thad03018
Class: Genetic Information Processing > Folding, sorting and degradation
